Glycine, serine and threonine metabolism;Lysine biosynthesis in Chlamydomonas reinhardtii
Subsystem of iCre1355_hetero (FarukEfe/McMasterU-iGEM-2025-Modelling), a genome-scale metabolic model of Chlamydomonas reinhardtii. It holds 3 reactions and 5 genes.

- ATP + L-Aspartate => ADP + 4-Phospho-L-aspartate in the chloroplast. aspartate kinase (EC 2.7.2.4), encoded by Cre10.g458500.t1.2 or Cre18.g749447.t1.1 or Cre18.g749447.t2.1.
- 4-Phospho-L-aspartate + NADPH + H+ => L-Aspartate 4-semialdehyde + Phosphate + NADP+ in the chloroplast. aspartate-semialdehyde dehydrogenase (EC 1.2.1.11), encoded by Cre09.g389689.t1.1.
- L-Aspartate 4-semialdehyde + NADPH + H+ => L-Homoserine + NADP+ in the chloroplast. homoserine dehydrogenase (EC 1.1.1.3), encoded by Cre02.g109550.t1.2 or Cre18.g749447.t1.1 or Cre18.g749447.t2.1.

Genes: Cre09.g389689.t1.1, Cre10.g458500.t1.2, Cre18.g749447.t1.1, Cre18.g749447.t2.1, Cre02.g109550.t1.2